sbicolor_3.1.1_plastid_Thylakoid_Reconstruction_ComplexFix_070224 (samseaver/RNASeq_Enzyme_Abundance): Fatty acid biosynthesis
Organism: an organism or community that the file does not name
22 reactions and 17 genes.
The model file names no subsystems; reactions are grouped by the subsystem or pathway that their identifiers have in BiGG, VMH, KEGG or MetaCyc, so a group may be only a fragment of its pathway.

- ATP + Acetyl-CoA + H2CO3 => Malonyl-CoA + ADP + Phosphate + H+ in the d0. Acetyl-CoA:carbon-dioxide ligase (ADP-forming) (EC 6.4.1.2), encoded by (Sobic.001G262400 or Sobic.008G114300 or Sobic.006G030100) and (Sobic.001G262400 or Sobic.008G114300 or Sobic.006G030100) and (Sobic.001G262400 or Sobic.008G114300 or Sobic.006G030100).
- H+ + Malonyl-CoA + ACP <=> CoA + Malonyl-acyl-carrierprotein- in the d0. malonyl-ACP:[acyl-carrier-protein] transferase (EC 2.3.1.39, 2.3.1.85, 2.3.1.86), encoded by Sobic.001G403400.
- Malonyl-acyl-carrierprotein- + Octanoyl-ACP <=> ACP + CO2 + 3-oxodecanoyl-acp in the d0. Octanoyl-[acyl-carrier protein]:malonyl-[acyl-carrier-protein] (EC 2.3.1.179, 2.3.1.180, 2.3.1.41), encoded by Sobic.010G073500.
- (R)-3-Hydroxydecanoyl-[acyl-carrier protein] + NADP <=> 3-oxodecanoyl-acp + NADPH + H+ in the d0. (3R)-3-Hydroxydecanoyl-[acyl-carrier-protein]:NADP+ oxidoreductase (EC 1.1.1.100, 2.3.1.85, 2.3.1.86), encoded by Sobic.004G152800 or Sobic.006G043700.
- Dodecanoyl-ACP + Malonyl-acyl-carrierprotein- <=> CO2 + 3-oxotetradecanoyl-acp + ACP in the d0. dodecanoyl-[acyl-carrier-protein]:malonyl-[acyl-carrier-protein] (EC 2.3.1.179, 2.3.1.180, 2.3.1.41), encoded by Sobic.010G073500.
- NADP + HMA <=> 3-oxotetradecanoyl-acp + NADPH in the d0. (3R)-3-Hydroxytetradecanoyl-[acyl-carrier-protein]:NADP+ (EC 1.1.1.100, 2.3.1.85, 2.3.1.86), encoded by Sobic.004G152800 or Sobic.006G043700.
- Butyryl-ACP + Malonyl-acyl-carrierprotein- <=> CO2 + 3-Oxohexanoyl-[acp] + ACP in the d0. butyryl-[acyl-carrier protein]:malonyl-[acyl-carrier-protein] (EC 2.3.1.179, 2.3.1.180, 2.3.1.41), encoded by Sobic.010G073500.
- NADP + D-3-Hydroxyhexanoyl-[acp] <=> 3-Oxohexanoyl-[acp] + NADPH in the d0. (3R)-3-Hydroxyhexanoyl-[acyl-carrier-protein]:NADP+ oxidoreductase (EC 1.1.1.100, 2.3.1.85, 2.3.1.86), encoded by Sobic.004G152800 or Sobic.006G043700.
- Decanoyl-ACP + Malonyl-acyl-carrierprotein- <=> CO2 + 3-oxododecanoyl-acp + ACP in the d0. Decanoyl-[acyl-carrier protein]:malonyl-[acyl-carrier-protein] (EC 2.3.1.179, 2.3.1.180, 2.3.1.41), encoded by Sobic.010G073500.
- NADP + D-3-Hydroxydodecanoyl-[acp] <=> 3-oxododecanoyl-acp + NADPH in the d0. (3R)-3-Hydroxydodecanoyl-[acyl-carrier-protein]:NADP+ oxidoreductase (EC 1.1.1.100, 2.3.1.85, 2.3.1.86), encoded by Sobic.004G152800 or Sobic.006G043700.
- H+ + Hexanoyl-ACP + Malonyl-acyl-carrierprotein- <=> 3-oxooctanoyl-acp + CO2 + ACP in the d0. hexanoyl-[acyl-carrier protein]:malonyl-[acyl-carrier-protein] (EC 2.3.1.179, 2.3.1.180, 2.3.1.41), encoded by Sobic.010G073500.
- H2O + Dodecanoyl-ACP <=> ddca + H+ + ACP in the d0. Dodecanoyl-[acyl-carrier-protein] hydrolase (EC 3.1.2.14, 3.1.2.21), no gene assigned.
- H2O + Stearoyl-[acyl-carrier protein] <=> H+ + ocdca + ACP in the d0. rxn11700 (EC 3.1.2.14), encoded by Sobic.010G180400 or Sobic.004G088100 or Sobic.010G033300.
- Acetyl-CoA + Malonyl-acyl-carrierprotein- <=> Acetoacetyl-ACP + CoA + CO2 in the d0. beta-ketoacyl-ACP synthase (2) (EC 2.3.1.180), encoded by Sobic.006G237000.
- Palmitate + ATP + CoA => Palmitoyl-CoA + PPi + AMP + H+ in the d0. Palmitate:CoA ligase (AMP-forming) (EC 6.2.1.3), encoded by Sobic.008G051300 or Sobic.005G054900.
- Dodecanoyl-ACP + NAD <=> (2E)-Dodecenoyl-[acp] + NADH + 2 H+ in the d0. Dodecanoyl-[acyl-carrier protein]:malonyl-CoA (EC 1.3.1.9, 2.3.1.86), encoded by Sobic.007G112100 or Sobic.002G151000.
- D-3-Hydroxydodecanoyl-[acp] <=> H2O + (2E)-Dodecenoyl-[acp] in the d0. (3R)-3-Hydroxybutanoyl-[acyl-carrier-protein] hydro-lyase (EC 2.3.1.85, 2.3.1.86, 4.2.1.58), encoded by Sobic.009G150900 or Sobic.007G079600.
- Octanoyl-ACP + NAD <=> (2E)-Octenoyl-[acp] + NADH + H+ in the d0. Octanoyl-[acyl-carrier protein]:malonyl-CoA (EC 1.3.1.9, 2.3.1.86), encoded by Sobic.007G112100 or Sobic.002G151000.
- Hexanoyl-ACP + NAD <=> (2E)-Hexenoyl-[acp] + NADH + H+ in the d0. Hexanoyl-[acyl-carrier protein]:malonyl-CoA (EC 1.3.1.9, 2.3.1.86), encoded by Sobic.007G112100 or Sobic.002G151000.
- D-3-Hydroxyhexanoyl-[acp] <=> H2O + (2E)-Hexenoyl-[acp] in the d0. (3R)-3-Hydroxybutanoyl-[acyl-carrier-protein] hydro-lyase (EC 2.3.1.85, 2.3.1.86, 4.2.1.58), encoded by Sobic.009G150900 or Sobic.007G079600.
- HMA <=> (2E)-Tetradecenoyl-[acp] + H2O in the d0. (3R)-3-Hydroxypalmitoyl-[acyl-carrier-protein] hydro-lyase (EC 2.3.1.85, 2.3.1.86, 4.2.1.59), encoded by Sobic.009G150900 or Sobic.007G079600.
- (2E)-Octadecenoyl-[acp] + NADH + H+ <=> Stearoyl-[acyl-carrier protein] + NAD in the d0. rxn07579 (EC 1.3.1.-, 1.3.1.9), encoded by Sobic.007G112100 or Sobic.002G151000.

Genes: Sobic.001G262400, Sobic.008G114300, Sobic.006G030100, Sobic.008G051300, Sobic.005G054900, Sobic.007G112100, Sobic.002G151000, Sobic.009G150900, Sobic.007G079600, Sobic.004G152800, Sobic.006G043700, Sobic.010G073500, Sobic.001G403400, Sobic.006G237000, Sobic.010G180400, Sobic.004G088100, Sobic.010G033300